Cardiolipin Biosynthesis CL(11:0/i-16:0/i-18:0/18:2(9Z,11Z)) (SMP0262733)

Organism: Mus musculus
Category: Metabolite Pathway / Metabolic

Description:
Cardiolipin (CL) is an important component of the inner mitochondrial membrane where it constitutes about 20% of the total lipid composition. It is essential for the optimal function of numerous enzymes that are involved in mitochondrial energy metabolism (Wikipedia). Cardiolipin biosynthesis occurs mainly in the mitochondria, but there also exists an alternative synthesis route for CDP-diacylglycerol that takes place in the endoplasmic reticulum. This second route may supplement this pathway. All membrane-localized enzymes are coloured dark green in the image. First, dihydroxyacetone phosphate (or glycerone phosphate) from glycolysis is used by the cytosolic enzyme glycerol-3-phosphate dehydrogenase [NAD(+)] to synthesize sn-glycerol 3-phosphate. Second, the mitochondrial outer membrane enzyme glycerol-3-phosphate acyltransferase esterifies an acyl-group to the sn-1 position of sn-glycerol 3-phosphate to form 1-acyl-sn-glycerol 3-phosphate (lysophosphatidic acid or LPA). Third, the enzyme 1-acyl-sn-glycerol-3-phosphate acyltransferase converts LPA into phosphatidic acid (PA or 1,2-diacyl-sn-glycerol 3-phosphate) by esterifying an acyl-group to the sn-2 position of the glycerol backbone. PA is then transferred to the inner mitochondrial membrane to continue cardiolipin synthesis. Fourth, magnesium-dependent phosphatidate cytidylyltransferase catalyzes the conversion of PA into CDP-diacylglycerol. Fifth, CDP-diacylglycerol--glycerol-3-phosphate 3-phosphatidyltransferase synthesizes phosphatidylglycerophosphate (PGP). Sixth, phosphatidylglycerophosphatase and protein-tyrosine phosphatase dephosphorylates PGP to form phosphatidylglycerol (PG). Last, cardiolipin synthase catalyzes the synthesis of cardiolipin by transferring a phosphatidyl group from a second CDP-diacylglycerol to PG. It requires a divalent metal cation cofactor.

References:
PMID 3027100, PMID 3755721, PMID 3015943, PMID 1721057, PMID 16682971, PMID 16141072